One subsystem of Lactobacillus fermentum strain DSM 20055 (Tjmoutinho/Lactobacillus), a genome-scale metabolic model of Limosilactobacillus fermentum: 8 reactions and 5 genes.
The model file names no subsystems; reactions are grouped by the subsystem or pathway that their identifiers have in BiGG, VMH, KEGG or MetaCyc, so a group may be only a fragment of its pathway.

- H2O + Taurochenodeoxycholate <=> Taurine + Chenodiol in the cytosol. chenodeoxycholoyltaurine amidohydrolase (EC 3.5.1.24, 3.5.1.74), encoded by 1613__SBML_DOT(SBML_DOT__peg_._178 or 1613__SBML_DOT(SBML_DOT__peg_._344.
- H2O + Taurocholate <=> Taurine + Cholate in the cytosol. Taurocholate amidohydrolase (EC 3.5.1.24), encoded by 1613__SBML_DOT(SBML_DOT__peg_._178 or 1613__SBML_DOT(SBML_DOT__peg_._344.
- H2O + Glycocholate <=> Glycine + Cholate in the cytosol. Glycocholate amidohydrolase (EC 3.5.1.24), encoded by 1613__SBML_DOT(SBML_DOT__peg_._178 or 1613__SBML_DOT(SBML_DOT__peg_._344.
- H2O + Glycochenodeoxycholate <=> Glycine + Chenodiol in the cytosol. Glycochenodeoxycholate amidohydrolase (EC 3.5.1.24), encoded by 1613__SBML_DOT(SBML_DOT__peg_._178 or 1613__SBML_DOT(SBML_DOT__peg_._344.
- Propionyl-CoA + Choloyl-CoA <=> CoA + 3alpha,7alpha,12alpha-Trihydroxy-5beta-24-oxocholestanoyl-CoA in the cytosol. 3alpha,7alpha,12alpha-trihydroxy-5beta-cholanoyl-CoA:propanoyl-CoA C-acyltransferase (EC 2.3.1.176), encoded by 1613__SBML_DOT(SBML_DOT__peg_._1077.
- NAD + 3alpha,7alpha,12alpha,24-Tetrahydroxy-5beta-cholestanoyl-CoA <=> NADH + H+ + 3alpha,7alpha,12alpha-Trihydroxy-5beta-24-oxocholestanoyl-CoA in the cytosol. 3alpha,7alpha,12alpha,24-tetrahydroxy-5beta-cholestanoyl-CoA:NAD+ oxidoreductase (EC 1.1.1.35), encoded by 1613__SBML_DOT(SBML_DOT__peg_._1123.
- NAD + 3alpha,7alpha,24-Trihydroxy-5beta-cholestanoyl-CoA <=> NADH + H+ + 3alpha,7alpha-Dihydroxy-5beta-24-oxocholestanoyl-CoA in the cytosol. 3alpha,7alpha,24-trihydroxy-5beta-cholestanoyl-CoA:NAD+ oxidoreductase (EC 1.1.1.35), encoded by 1613__SBML_DOT(SBML_DOT__peg_._1123.
- Propionyl-CoA + Chenodeoxycholoyl-CoA <=> CoA + 3alpha,7alpha-Dihydroxy-5beta-24-oxocholestanoyl-CoA in the cytosol. Propanoyl-CoA:acetyl-CoA C-acyltransferase (EC 2.3.1.176), encoded by 1613__SBML_DOT(SBML_DOT__peg_._1077.

Subsystem: Primary bile acid biosynthesis